Transport in an organism or community that the file does not name
Subsystem of iCBI665 (EarthToMooney/scRBA), a genome-scale metabolic model of an organism or community that the file does not name. It holds 43 reactions and 75 genes.
The model file names no subsystems; reactions are grouped by the subsystem or pathway that their identifiers have in BiGG, VMH, KEGG or MetaCyc, so a group may be only a fragment of its pathway.

1. Ammonia uptake via abc system (NH3tabc)
   H2O [cytosol_0] + ATP [cytosol_0] + NH3 [extracellular space] → Phosphate [cytosol_0] + H plus [cytosol_0] + NH3 [cytosol_0] + ADP [cytosol_0]
   Genes: CLO1313_RS07070_CDS_1

2. (FeFe)-hydrogenase, ferredoxin dependent, membrane-bound (ECH), EC 1.12.7.2, 1.12.99.-
   3 H plus [cytosol_0] + 2 Reducedferredoxin [cytosol_0] ⇌ H plus [extracellular space] + H2 [cytosol_0] + 2 Oxidizedferredoxin [cytosol_0]
   Genes: CLO1313_RS02885_CDS_1 and CLO1313_RS02890_CDS_1 and CLO1313_RS02895_CDS_1 and CLO1313_RS02900_CDS_1 and CLO1313_RS02905_CDS_1 and CLO1313_RS02910_CDS_1 and CLO1313_RS15535_CDS_1 and CLO1313_RS02915_CDS_1 and CLO1313_RS02920_CDS_1 and CLO1313_RS02925_CDS_1 and CLO1313_RS02930_CDS_1 and CLO1313_RS02935_CDS_1 and (CLO1313_RS09510_CDS_1 or CLO1313_RS09060_CDS_1)

3. Ferredoxin:NAD oxidoreductase (membrane bound) (RNF), EC 1.18.1.3
   2 H plus [cytosol_0] + 2 Reducedferredoxin [cytosol_0] + NAD [cytosol_0] ⇌ H plus [extracellular space] + 2 Oxidizedferredoxin [cytosol_0] + NADH [cytosol_0]
   Genes: CLO1313_RS00325_CDS_1 or CLO1313_RS00330_CDS_1 or CLO1313_RS00335_CDS_1 or CLO1313_RS00340_CDS_1 or CLO1313_RS00345_CDS_1 or CLO1313_RS00350_CDS_1

4. L asparagine reversible transport via proton symport (ASNt2r)
   H plus [extracellular space] + L Asparagine [extracellular space] ⇌ H plus [cytosol_0] + L Asparagine [cytosol_0]
   Genes: CLO1313_RS04075_CDS_1 or CLO1313_RS04085_CDS_1 or CLO1313_RS15005_CDS_1 or CLO1313_RS15010_CDS_1

5. L aspartate reversible transport via proton symport (ASPt2r)
   H plus [extracellular space] + L Aspartate [extracellular space] ⇌ H plus [cytosol_0] + L Aspartate [cytosol_0]
   Genes: CLO1313_RS04075_CDS_1 or CLO1313_RS04085_CDS_1 or CLO1313_RS15005_CDS_1 or CLO1313_RS15010_CDS_1

6. L glutamate reversible transport via proton symport (GLUt2r)
   H plus [extracellular space] + L Glutamate [extracellular space] ⇌ H plus [cytosol_0] + L Glutamate [cytosol_0]
   Genes: CLO1313_RS04080_CDS_1 or CLO1313_RS04085_CDS_1 or CLO1313_RS15005_CDS_1 or CLO1313_RS15010_CDS_1

7. L histidine reversible transport via proton symport (HISt2r)
   H plus [extracellular space] + L Histidine [extracellular space] ⇌ H plus [cytosol_0] + L Histidine [cytosol_0]
   Genes: CLO1313_RS01085_CDS_1 or CLO1313_RS12635_CDS_1 or CLO1313_RS12645_CDS_1 or CLO1313_RS12630_CDS_1 or CLO1313_RS04085_CDS_1 or CLO1313_RS04285_CDS_1 or CLO1313_RS11790_CDS_1

8. L isoleucine reversible transport via proton symport (ILEt2r)
   H plus [extracellular space] + L Isoleucine [extracellular space] ⇌ H plus [cytosol_0] + L Isoleucine [cytosol_0]
   Genes: CLO1313_RS05445_CDS_1 or CLO1313_RS00405_CDS_1 or CLO1313_RS09255_CDS_1 or CLO1313_RS12640_CDS_1 or CLO1313_RS12635_CDS_1 or CLO1313_RS01535_CDS_1 or CLO1313_RS12645_CDS_1 or CLO1313_RS08535_CDS_1 or CLO1313_RS12630_CDS_1 or CLO1313_RS04085_CDS_1 or CLO1313_RS00620_CDS_1 or CLO1313_RS11900_CDS_1

9. L leucinereversible transport via proton symport (LEUt2r)
   H plus [extracellular space] + L Leucine [extracellular space] ⇌ H plus [cytosol_0] + L Leucine [cytosol_0]
   Genes: CLO1313_RS12645_CDS_1 or CLO1313_RS00410_CDS_1 or CLO1313_RS11910_CDS_1 or CLO1313_RS12525_CDS_1 or CLO1313_RS12635_CDS_1 or CLO1313_RS12630_CDS_1

10. L phenylalanine reversible transport via proton symport (PHEt2r)
   H plus [extracellular space] + L Phenylalanine [extracellular space] ⇌ H plus [cytosol_0] + L Phenylalanine [cytosol_0]
   Genes: CLO1313_RS11790_CDS_1

11. L serine reversible transport via proton symport (SERt2r)
   H plus [extracellular space] + L Serine [extracellular space] ⇌ H plus [cytosol_0] + L Serine [cytosol_0]
   Genes: Unknown

12. L threonine reversible transport via proton symport (THRt2r)
   H plus [extracellular space] + L Threonine [extracellular space] ⇌ H plus [cytosol_0] + L Threonine [cytosol_0]
   Genes: CLO1313_RS12645_CDS_1 or CLO1313_RS00410_CDS_1 or CLO1313_RS11910_CDS_1 or CLO1313_RS12635_CDS_1 or CLO1313_RS12630_CDS_1 or CLO1313_RS09745_CDS_1

13. L tryptophan reversible transport via proton symport (TRYt2r)
   H plus [extracellular space] + L Tryptophan [extracellular space] ⇌ H plus [cytosol_0] + L Tryptophan [cytosol_0]
   Genes: Unknown

14. L tyrosine reversible transport via proton symport (TYRt2r)
   H plus [extracellular space] + L Tyrosine [extracellular space] ⇌ H plus [cytosol_0] + L Tyrosine [cytosol_0]
   Genes: Unknown

15. L valine reversible transport via proton symport (VALt2r)
   H plus [extracellular space] + L Valine [extracellular space] ⇌ H plus [cytosol_0] + L Valine [cytosol_0]
   Genes: CLO1313_RS12645_CDS_1 or CLO1313_RS00410_CDS_1 or CLO1313_RS11910_CDS_1 or CLO1313_RS12635_CDS_1 or CLO1313_RS12630_CDS_1

16. Formate transport in via proton symport (FORt2)
   H plus [extracellular space] + Formate [extracellular space] ⇌ H plus [cytosol_0] + Formate [cytosol_0]
   Genes: Unknown

17. D malate transport in via proton symport (MAL_Dt2)
   H plus [extracellular space] + L Malate [extracellular space] ⇌ H plus [cytosol_0] + L Malate [cytosol_0]
   Genes: Unknown

18. Fumarate reversible transport via symport (FUMt2r)
   H plus [extracellular space] + Fumarate [extracellular space] ⇌ H plus [cytosol_0] + Fumarate [cytosol_0]
   Genes: Unknown

19. Pantothenate proton symporter (PNTOt2r)
   H plus [extracellular space] + PAN [extracellular space] ⇌ H plus [cytosol_0] + PAN [cytosol_0]
   Genes: Unknown

20. Pantothenate sodium symporter (PNTOt2r2)
   PAN [extracellular space] ⇌ PAN [cytosol_0]
   Genes: Unknown

21. Hydrogen transport (H2td)
   H2 [cytosol_0] ⇌ H2 [extracellular space]
   Genes: Unknown

22. H2O transport via diffusion (H20t)
   H2O [extracellular space] ⇌ H2O [cytosol_0]
   Genes: Unknown

23. Oligo-cellulose (2) transport via ABC system (CEL2abc)
   H2O [cytosol_0] + ATP [cytosol_0] + CELB [extracellular space] → Phosphate [cytosol_0] + H plus [cytosol_0] + CELB [cytosol_0] + ADP [cytosol_0]
   Genes: CLO1313_RS06085_CDS_1 or CLO1313_RS14155_CDS_1 or CLO1313_RS12970_CDS_1 or CLO1313_RS00400_CDS_1 or CLO1313_RS09245_CDS_1

24. Oligo-cellulose (3) transport via ABC system (CEL3abc)
   H2O [cytosol_0] + ATP [cytosol_0] + Cellotriose [extracellular space] → Phosphate [cytosol_0] + H plus [cytosol_0] + ADP [cytosol_0] + Cellotriose [cytosol_0]
   Genes: CLO1313_RS06085_CDS_1 or CLO1313_RS09245_CDS_1 or CLO1313_RS00400_CDS_1 or CLO1313_RS14155_CDS_1 or CLO1313_RS06075_CDS_1

25. Oligo-cellulose (4) transport via ABC system (CEL4abc)
   H2O [cytosol_0] + ATP [cytosol_0] + Cellotetraose [extracellular space] → Phosphate [cytosol_0] + H plus [cytosol_0] + ADP [cytosol_0] + Cellotetraose [cytosol_0]
   Genes: CLO1313_RS06085_CDS_1 or CLO1313_RS00400_CDS_1 or CLO1313_RS14155_CDS_1 or CLO1313_RS06075_CDS_1

26. Oligo-cellulose (5) transport via ABC system (CEL5abc)
   H2O [cytosol_0] + ATP [cytosol_0] + Cellopentaose [extracellular space] → Phosphate [cytosol_0] + H plus [cytosol_0] + ADP [cytosol_0] + Cellopentaose [cytosol_0]
   Genes: CLO1313_RS06085_CDS_1 or CLO1313_RS00400_CDS_1 or CLO1313_RS14155_CDS_1 or CLO1313_RS06075_CDS_1

27. Oligo-cellulose (6) transport via ABC system (CEL6abc)
   H2O [cytosol_0] + ATP [cytosol_0] + Cellohexaose [extracellular space] → Phosphate [cytosol_0] + H plus [cytosol_0] + ADP [cytosol_0] + Cellohexaose [cytosol_0]
   Genes: CLO1313_RS06085_CDS_1 or CLO1313_RS00400_CDS_1 or CLO1313_RS14155_CDS_1 or CLO1313_RS06075_CDS_1

28. Urea transport via ABC system (UREAabc)
   H2O [cytosol_0] + ATP [cytosol_0] + Urea [extracellular space] → Phosphate [cytosol_0] + H plus [cytosol_0] + ADP [cytosol_0] + Urea [cytosol_0]
   Genes: CLO1313_RS12640_CDS_1 and CLO1313_RS12635_CDS_1 and CLO1313_RS12650_CDS_1 and CLO1313_RS12645_CDS_1 and CLO1313_RS12630_CDS_1

29. Magnesium transport via ABC system (MG2abc), EC 3.6.3.2
   H2O [cytosol_0] + ATP [cytosol_0] + Mg [extracellular space] → Phosphate [cytosol_0] + H plus [cytosol_0] + ADP [cytosol_0] + Mg [cytosol_0]
   Genes: CLO1313_RS11780_CDS_1 or CLO1313_RS14675_CDS_1 or CLO1313_RS13085_CDS_1 or CLO1313_RS01980_CDS_1 or CLO1313_RS13255_CDS_1

30. Potassium ABC transporter (Kabc), EC 3.6.3.10, 3.6.3.12
   H2O [cytosol_0] + ATP [cytosol_0] + K plus [extracellular space] → Phosphate [cytosol_0] + H plus [cytosol_0] + ADP [cytosol_0] + K plus [cytosol_0]
   Genes: Unknown

31. Sulfate transport via ABC system (SULabc), EC 3.6.3.25
   H2O [cytosol_0] + ATP [cytosol_0] + Sulfate [extracellular space] → Phosphate [cytosol_0] + H plus [cytosol_0] + ADP [cytosol_0] + Sulfate [cytosol_0]
   Genes: CLO1313_RS07445_CDS_1 or CLO1313_RS11865_CDS_1 or CLO1313_RS11855_CDS_1 or CLO1313_RS00605_CDS_1 or CLO1313_RS00610_CDS_1 or CLO1313_RS00615_CDS_1 or CLO1313_RS00620_CDS_1

32. Phosphate transport via ABC system (PIabc), EC 3.6.3.27
   H2O [cytosol_0] + ATP [cytosol_0] + Phosphate [extracellular space] → 2 Phosphate [cytosol_0] + H plus [cytosol_0] + ADP [cytosol_0]
   Genes: CLO1313_RS02830_CDS_1

33. Iron (III) transport via ABC system (FE3abc), EC 3.6.3.30
   H2O [cytosol_0] + ATP [cytosol_0] + fe3 [extracellular space] → Phosphate [cytosol_0] + H plus [cytosol_0] + ADP [cytosol_0] + fe3 [cytosol_0]
   Genes: CLO1313_RS12285_CDS_1 or CLO1313_RS09695_CDS_1 or CLO1313_RS01915_CDS_1 or CLO1313_RS02615_CDS_1 or CLO1313_RS08535_CDS_1 or CLO1313_RS08530_CDS_1 or CLO1313_RS00620_CDS_1 or CLO1313_RS12525_CDS_1 or CLO1313_RS08540_CDS_1 or CLO1313_RS04285_CDS_1 or CLO1313_RS02415_CDS_1 or CLO1313_RS00440_CDS_1 or CLO1313_RS01980_CDS_1

34. H2s transport (diffusion) (H2St1)
   H2S [cytosol_0] ⇌ H2S [extracellular space]
   Genes: Unknown

35. meso-Butanediol transport via passive diffusion (BTDt_M)
   S S 2 3 Butanediol [cytosol_0] ⇌ S S 2 3 Butanediol [extracellular space]
   Genes: Unknown

36. (R,R)-Butanediol transport via passive diffusion (BTDt_RR)
   BDOH [cytosol_0] ⇌ BDOH [extracellular space]
   Genes: Unknown

37. Pyroglutamate transport via passive diffusion (PYRGt)
   5 Oxoproline [cytosol_0] ⇌ 5 Oxoproline [extracellular space]
   Genes: Unknown

38. Sodium transport via ABC system (NA1abc)
   H2O [cytosol_0] + ATP [cytosol_0] + Na plus [extracellular space] → Phosphate [cytosol_0] + H plus [cytosol_0] + ADP [cytosol_0] + Na plus [cytosol_0]
   Genes: CLO1313_RS09225_CDS_1 or CLO1313_RS02620_CDS_1

39. inorganic phosphate transporter (PIt2)
   Phosphate [extracellular space] → Phosphate [cytosol_0]
   Genes: CLO1313_RS02825_CDS_1

40. Fucose transport via ABC system (FUCabc)
   H2O [cytosol_0] + ATP [cytosol_0] + L Fucose [extracellular space] → Phosphate [cytosol_0] + H plus [cytosol_0] + ADP [cytosol_0] + L Fucose [cytosol_0]
   Genes: Unknown

41. D-Glucose transport via ABC system (GLCabc), EC 3.6.3.17
   H2O [cytosol_0] + ATP [cytosol_0] + D Glucose [extracellular space] → Phosphate [cytosol_0] + H plus [cytosol_0] + D Glucose [cytosol_0] + ADP [cytosol_0]
   Genes: Unknown

42. Sorbitol transport via ABC system (SBTabc)
   H2O [cytosol_0] + ATP [cytosol_0] + Sorbitol [extracellular space] → Phosphate [cytosol_0] + H plus [cytosol_0] + ADP [cytosol_0] + Sorbitol [cytosol_0]
   Genes: Unknown

43. Fructose transport via ABC system (FRUabc)
   H2O [cytosol_0] + ATP [cytosol_0] + D Fructose [extracellular space] → Phosphate [cytosol_0] + H plus [cytosol_0] + ADP [cytosol_0] + D Fructose [cytosol_0]
   Genes: Unknown